A KEGG organism pathway
Organism: Clostridium sp. MD294 (Prokaryotes > Bacteria > Clostridia > Clostridium)
The steps and any description are KEGG's general ones. This genome's genes are matched to them by orthology.
Only part of this genome's gene assignments is listed here.

## Reactions
* L-Tyrosine <=> 3-(4-Hydroxyphenyl)pyruvate. L-Tyrosine + 2-Oxoglutarate <=> 3-(4-Hydroxyphenyl)pyruvate + L-Glutamate (R00734, EC 2.6.1.1, 2.6.1.9). Catalysed by aspartate aminotransferase: C820_000077; histidinol-phosphate aminotransferase: hisC (C820_000195); aspartate aminotransferase: aspC (C820_002419).

Name of this pathway: Tyrosine metabolism - Clostridium sp. MD294
KEGG pathway clod00350
Class: Metabolism > Amino acid metabolism
